AGORA2 Bacillus mycoides BHP, a genome-scale metabolic model of Bacillus mycoides BHP: subsystems with one or two reactions

Benzoate degradation
1. 4-oxalocrotonate tautomerase, EC 5.3.2.6
   2-Hydroxymuconate <-> 4-Oxalocrotonate  (cytosol)
   Genes: Bacillus_mycoides_BHP__.RAST.CDS.2596 or Bacillus_mycoides_BHP__.RAST.CDS.4704
2. 4-carboxymuconolactone decarboxylase, EC 4.1.1.44
   2-Carboxy-2,5-dihydro-5-oxofuran-2-acetate + proton -> 5-Oxo-4,5-dihydrofuran-2-acetate + Carbon dioxide  (cytosol)
   Genes: Bacillus_mycoides_BHP__.RAST.CDS.5280

Carbon fixation pathways in prokaryotes
1. 3-Hydroxypropionyl-CoA hydro-lyase
   3-hydroxypropanoyl-CoA(4-) <-> Water + acryloyl-CoA(4-)  (cytosol)
   Genes: Bacillus_mycoides_BHP__.RAST.CDS.3660 or Bacillus_mycoides_BHP__.RAST.CDS.1775

Aminobenzoate degradation
1. 4-Nitrophenyl phosphate phosphohydrolase, EC 3.1.3.1, 3.1.3.2, 3.1.3.41
   4-nitrophenyl phosphate(2-) + Water -> proton + hydrogenphosphate + 4-Hydroxynitrobenzene, p-Nitrophenol  (cytosol)
   Genes: Bacillus_mycoides_BHP__.RAST.CDS.5994 or Bacillus_mycoides_BHP__.RAST.CDS.1600
2. Acylamide aminohydrolase, EC 3.5.1.4
   Benzamide + Water -> benzoate + Ammonium  (cytosol)
   Genes: Bacillus_mycoides_BHP__.RAST.CDS.1239

Pentose and glucuronate interconversions
1. L-arabinitol:NADP oxidoreductase, EC 1.1.1.21
   L-arabinitol + Nicotinamide adenine dinucleotide phosphate <-> L-arabinose + proton + Nicotinamide adenine dinucleotide phosphate - reduced  (cytosol)
   Genes: Bacillus_mycoides_BHP__.RAST.CDS.2290 or Bacillus_mycoides_BHP__.RAST.CDS.2894 or Bacillus_mycoides_BHP__.RAST.CDS.1305
2. UDPglucoseNAD+ oxidoreductase, EC 1.1.1.22
   Water + 2 Nicotinamide adenine dinucleotide + UDPglucose <-> 3 proton + 2 Nicotinamide adenine dinucleotide - reduced + UDP-D-glucuronate  (cytosol)

Phosphonate and phosphinate metabolism
1. 2 aminoethylphosphonate pyruvate transaminase, EC 2.6.1.37
   (2-Aminoethyl)phosphonate + Pyruvate -> L-alanine + Phosphonoacetaldehyde  (cytosol)
   Genes: Bacillus_mycoides_BHP__.RAST.CDS.3972

Nucleotide sugar metabolism
1. Glucose-1-Phosphate Thymidylyltransferase, EC 2.7.7.24
   dTTP + D-Glucose 1-phosphate + proton -> dTDP-glucose(2-) + Diphosphate  (cytosol)
   Genes: Bacillus_mycoides_BHP__.RAST.CDS.3864
2. DTDPglucose 4, 6-Dehydratase, EC 4.2.1.46
   dTDP-glucose(2-) -> dTDP-4-dehydro-6-deoxy-alpha-D-glucose(2-) + Water  (cytosol)
   Genes: Bacillus_mycoides_BHP__.RAST.CDS.3866 or Bacillus_mycoides_BHP__.RAST.CDS.3172 or Bacillus_mycoides_BHP__.RAST.CDS.5278

tRNA Charging
1. glutamyl-tRNA reductase, EC 1.2.1.70
   L-Glutamyl-tRNA(Glu) + proton + Nicotinamide adenine dinucleotide phosphate - reduced -> L-Glutamate 1-semialdehyde + Nicotinamide adenine dinucleotide phosphate + tRNA (Glu)  (cytosol)
   Genes: Bacillus_mycoides_BHP__.RAST.CDS.1724
2. Glutamyl-tRNA synthetase, EC 6.1.1.17
   ATP + L-glutamate + tRNA (Glu) -> AMP + L-Glutamyl-tRNA(Glu) + Diphosphate  (cytosol)
   Genes: Bacillus_mycoides_BHP__.RAST.CDS.2800

Lipopolysaccharide biosynthesis
1. D-glycero-D-manno-heptose 1,7-bisphosphate phosphatase, EC 3.1.3.82, 3.1.3.83
   D-Glycero-D-manno-heptose 1,7-bisphosphate + Water -> D-Glycero-D-manno-heptose 1-phosphate + hydrogenphosphate  (cytosol)
   Genes: Bacillus_mycoides_BHP__.RAST.CDS.4885
2. dTDP-4-dehydrorhamnose reductase, reversible, EC 1.1.1.133
   dTDP-4-dehydro-6-deoxy-L-mannose(2-) + proton + Nicotinamide adenine dinucleotide phosphate - reduced <-> dTDP-L-rhamnose + Nicotinamide adenine dinucleotide phosphate  (cytosol)
   Genes: Bacillus_mycoides_BHP__.RAST.CDS.3867

Ascorbate and aldarate metabolism
1. L-gulono-1,4-lactone oxidase (EC 1.1.3.8)
   L-ascorbate + proton <-> L-xylo-Hexulonolactone  (cytosol)
   Genes: Bacillus_mycoides_BHP__.RAST.CDS.3356
2. L-gulono-1,4-lactone oxidase (EC 1.1.3.8)
   L-gulono-1,4-lactone + O2 -> Hydrogen peroxide + L-xylo-Hexulonolactone  (cytosol)
   Genes: Bacillus_mycoides_BHP__.RAST.CDS.3356

Miscellaneous
1. Carboxylic Acid Dissociation, EC 4.2.1.1
   Carbon dioxide + Water <-> proton + Bicarbonate  (cytosol)
   Genes: Bacillus_mycoides_BHP__.RAST.CDS.2058

Biosynthesis of siderophore group nonribosomal peptides
1. isochorismatase, EC 3.3.2.1
   Water + Isochorismate -> 2,3-Dihydro-2,3-dihydroxybenzoate + Pyruvate  (cytosol)
   Genes: Bacillus_mycoides_BHP__.RAST.CDS.5633 or Bacillus_mycoides_BHP__.RAST.CDS.5634 or Bacillus_mycoides_BHP__.RAST.CDS.4829 or Bacillus_mycoides_BHP__.RAST.CDS.5635 or Bacillus_mycoides_BHP__.RAST.CDS.5287 or Bacillus_mycoides_BHP__.RAST.CDS.762 or Bacillus_mycoides_BHP__.RAST.CDS.4249 or Bacillus_mycoides_BHP__.RAST.CDS.3021
2. Isochorismate pyruvate-lyase (salicylate-forming), EC 4.1.99.-
   Isochorismate -> Pyruvate + Salicylic acid, o-Hydroxybenzoic acid  (cytosol)
   Genes: Bacillus_mycoides_BHP__.RAST.CDS.1459

Squalene and cholesterol synthesis
1. Isopentenyl-Diphosphate D-Isomerase, EC 5.3.3.2
   Isopentenyl diphosphate <-> Dimethylallyl diphosphate  (cytosol)
   Genes: Bacillus_mycoides_BHP__.RAST.CDS.4148

Nitrogen metabolism
1. nitric oxide dioxygenase, EC 1.14.12.17
   Nicotinamide adenine dinucleotide - reduced + 2 Nitric oxide + 2 O2 -> proton + Nicotinamide adenine dinucleotide + 2 Nitrate  (cytosol)
   Genes: Bacillus_mycoides_BHP__.RAST.CDS.4099
2. nitric oxide dioxygenase, EC 1.14.12.17
   Nicotinamide adenine dinucleotide phosphate - reduced + 2 Nitric oxide + 2 O2 -> proton + Nicotinamide adenine dinucleotide phosphate + 2 Nitrate  (cytosol)
   Genes: Bacillus_mycoides_BHP__.RAST.CDS.4099

Naphthalene degradation
1. Spore photoproduct lyase (EC 4.1.99.-)
   2-Methylnaphthalene + Fumarate -> Naphthyl-2-methyl-succinic acid  (cytosol)
   Genes: Bacillus_mycoides_BHP__.RAST.CDS.1459
2. Acetyl-CoA:acetoacetyl-CoA transferase, alpha subunit (EC 2.8.3.8), EC 2.8.3.-
   Naphthyl-2-methyl-succinic acid + Succinyl-CoA <-> Naphthyl-2-methyl-succinyl-CoA + Succinate  (cytosol)
   Genes: Bacillus_mycoides_BHP__.RAST.CDS.4967 and Bacillus_mycoides_BHP__.RAST.CDS.4968

Aminophosphonate metabolism
1. phosphonoacetaldehyde hydrolase, EC 3.11.1.1
   Water + Phosphonoacetaldehyde -> Acetaldehyde + hydrogenphosphate  (cytosol)
   Genes: Bacillus_mycoides_BHP__.RAST.CDS.3971

Oxidative phosphorylation
1. Inorganic Diphosphatase, EC 3.6.1.1
   Water + Diphosphate -> proton + 2 hydrogenphosphate  (cytosol)
   Genes: Bacillus_mycoides_BHP__.RAST.CDS.5484

Others
1. NADPH protein-disulfide oxidoreductase
   Nicotinamide adenine dinucleotide phosphate + Protein dithiol <-> proton + Nicotinamide adenine dinucleotide phosphate - reduced + Protein disulfide  (cytosol)
   Genes: Bacillus_mycoides_BHP__.RAST.CDS.157
2. Peptide-methionine thioredoxin-disulfide S-oxidoreductase
   Water + Peptide-L-methionine + Oxidized thioredoxin <-> Peptide-L-methionine (R)-S-oxide + Reduced thioredoxin  (cytosol)
   Genes: Bacillus_mycoides_BHP__.RAST.CDS.2661

Lipoate metabolism
1. RE1944, EC 2.3.1.65
   ATP + Lipoate <-> lipoyl-AMP(1-) + Diphosphate  (cytosol)
   Genes: Bacillus_mycoides_BHP__.RAST.CDS.3755